# Other glycan degradation - Sinorhizobium meliloti BL225C
KEGG pathway smq00511
Organism: Sinorhizobium meliloti BL225C (Prokaryotes > Bacteria > Alphaproteobacteria > Sinorhizobium)
Projected from a reference pathway through KEGG orthologs, so not all of it need apply to this organism.
Only part of this genome's gene assignments is listed here.
Class: Metabolism > Glycan biosynthesis and metabolism

Genes:
* SinmeB_3837: Beta-N-acetylhexosaminidase [K12373; EC 3.2.1.52]
